One subsystem of AGORA2 Enterococcus faecalis 2924, a genome-scale metabolic model of Enterococcus faecalis 2924, version 2.01: 11 reactions and 15 genes.

1. N-Acetylglucosamine Kinase, EC 2.7.1.59
   N-acetyl-D-glucosamine + ATP -> N-acetyl-D-glucosamine 6-phosphate(2-) + ADP + H+  (cytosol)
   Rhea 17420; KEGG R01201; MetaNetX MNXR95249

2. N-Acetylglucosamine-6-Phosphate Deacetylase, EC 3.5.1.25
   N-acetyl-D-glucosamine 6-phosphate(2-) + H2O -> Acetate + D-Glucosamine 6-phosphate  (cytosol)
   Genes: Q9O_RS15755 or Q9O_RS08730
   Rhea 22939; KEGG R02059; MetaNetX MNXR95528

3. Glucosamine-6-Phosphate Deaminase, EC 3.5.99.6
   D-Glucosamine 6-phosphate + H2O -> D-Fructose 6-phosphate + Ammonium  (cytosol)
   Genes: Q9O_RS05470 or Q9O_RS05395
   Rhea 12175; KEGG R00765; MetaNetX MNXR99905

4. Glutamine-Fructose-6-Phosphate Transaminase, EC 2.6.1.16
   D-Fructose 6-phosphate + L-glutamine -> D-Glucosamine 6-phosphate + L-glutamate  (cytosol)
   Genes: 1151197.3.1827.peg
   MetaNetX MNXR100107

5. UDP-N-Acetylglucosamine Diphosphorylase, EC 2.7.7.23
   N-Acetyl-D-glucosamine 1-phosphate + H+ + UTP -> Diphosphate + UDP-N-acetyl-alpha-D-glucosamine(2-)  (cytosol)
   Genes: 1151197.3.130_5_4.peg
   MetaNetX MNXR105033

6. UDP-N-acetylglucosamine 2-epimerase, EC 5.1.3.14
   UDP-N-acetyl-alpha-D-glucosamine(2-) <-> UDP-N-acetyl-D-mannosamine  (cytosol)
   Genes: Q9O_RS15220
   MetaNetX MNXR55976

7. beta-1,4-N-acetylmannosaminyltransferase, EC 2.4.1.187
   UDP-N-acetyl-D-mannosamine + Undecaprenyl diphospho N-acetyl-glucosamine <-> N-Acetyl-beta-D-mannosaminyl-1,4-N-acetyl-D- glucosaminyldiphosphoundecaprenol + H+ + UDP  (cytosol)
   Genes: Q9O_RS08035
   MetaNetX MNXR71097

8. UDP-N-acetyl-D-glucosamine 2-epimerase (Hydrolysis), EC 3.2.1.183, 5.1.3.14, 5.1.3.7
   H2O + UDP-N-acetyl-alpha-D-glucosamine(2-) <-> N-acetyl-D-mannosamine + H+ + UDP  (cytosol)
   Genes: Q9O_RS15220
   KEGG R00414; MetaNetX MNXR105025

9. UDP-N-Acetylglucosamine 4-Epimerase, EC 5.1.3.7
   UDP-N-acetyl-alpha-D-glucosamine(2-) <-> UDP-N-acetyl-D-galactosamine(2-)  (cytosol)
   Genes: Q9O_RS12285 or Q9O_RS05605 or Q9O_RS17065 or Q9O_RS14530
   MetaNetX MNXR55978

10. UDP-N-acetylglucosamine 1-carboxyvinyltransferase (EC 2.5.1.7)
   Phosphoenolpyruvate + UDP-N-acetyl-alpha-D-glucosamine(2-) <-> phosphate + UDP-N-acetyl-3-O-(1-carboxyvinyl)-D-glucosamine  (cytosol)
   Genes: Q9O_RS13710 or Q9O_RS08015
   MetaNetX MNXR55980

11. UDPgalactopyranose mutase, EC 5.4.99.9
   UDP-D-galactose(2-) -> UDP-D-galacto-1,4-furanose  (cytosol)
   Genes: Q9O_RS13325
   MetaNetX MNXR55999

Genes: Q9O_RS15755, Q9O_RS08730, Q9O_RS05470, Q9O_RS05395, 1151197.3.1827.peg, Q9O_RS08035, Q9O_RS15220, Q9O_RS12285, Q9O_RS05605, Q9O_RS17065, Q9O_RS14530, Q9O_RS13710, Q9O_RS08015, 1151197.3.130_5_4.peg, Q9O_RS13325

Subsystem: Aminosugar metabolism